C_beijerinckii_791 (DriesClose/Validation-PaRMMoSaHN), a genome-scale metabolic model of an organism or community that the file does not name: subsystems with one or two reactions (part 5 of 5)

- CoA + apo-ACP <-> H+ + Adenosine 3-5-bisphosphate + ACP in the cytosol. CoA:apo-[acyl-carrier-protein] pantetheinephosphotransferase (EC 2.7.8.7), encoded by HFBJIN_24795.
Subsystem: acyl carrier protein activation

- CoA + apo-ACP <-> H+ + Adenosine 3-5-bisphosphate + ACP in the cytosol. CoA:apo-[acyl-carrier-protein] pantetheinephosphotransferase (EC 2.7.8.7), encoded by HFBJIN_24795.
Subsystem: acyl carrier protein metabolism

- CoA + apo-ACP <-> H+ + Adenosine 3-5-bisphosphate + ACP in the cytosol. CoA:apo-[acyl-carrier-protein] pantetheinephosphotransferase (EC 2.7.8.7), encoded by HFBJIN_24795.
Subsystem: petrobactin biosynthesis

- H+ + NAD + 2 Reduced rubredoxin <-> NADH + 2 Oxidized rubredoxin in the cytosol. Rubredoxin:NAD+ oxidoreductase (EC 1.18.1.3), no gene assigned.
- H+ + NAD + 2 Reducedferredoxin -> NADH + 2 Oxidizedferredoxin in the cytosol. Ferredoxin:NAD oxidoreductase (EC 1.18.1.3), encoded by HFBJIN_22825.
Subsystem: FD-NADH-OXIDO

- H+ + NADH + Q -> NAD + QH2 in the cytosol. NADH:ubiquinone oxidoreductase (EC 7.1.1.2, 1.6.5.3), encoded by (HFBJIN_12790 and HFBJIN_15510 and HFBJIN_15515 and HFBJIN_15520 and HFBJIN_15540 and HFBJIN_20885) or HFBJIN_11105.
Subsystem: NADH to cytochrome bo oxidase electron transfer II

- H+ + NADH + Q -> NAD + QH2 in the cytosol. NADH:ubiquinone oxidoreductase (EC 7.1.1.2, 1.6.5.3), encoded by (HFBJIN_12790 and HFBJIN_15510 and HFBJIN_15515 and HFBJIN_15520 and HFBJIN_15540 and HFBJIN_20885) or HFBJIN_11105.
Subsystem: NADH to cytochrome bd oxidase electron transfer II

- H+ + NADH + Q -> NAD + QH2 in the cytosol. NADH:ubiquinone oxidoreductase (EC 7.1.1.2, 1.6.5.3), encoded by (HFBJIN_12790 and HFBJIN_15510 and HFBJIN_15515 and HFBJIN_15520 and HFBJIN_15540 and HFBJIN_20885) or HFBJIN_11105.
Subsystem: nitrate reduction VIIIb (dissimilatory)

- H+ + NADH + Q -> NAD + QH2 in the cytosol. NADH:ubiquinone oxidoreductase (EC 7.1.1.2, 1.6.5.3), encoded by (HFBJIN_12790 and HFBJIN_15510 and HFBJIN_15515 and HFBJIN_15520 and HFBJIN_15540 and HFBJIN_20885) or HFBJIN_11105.
Subsystem: menaquinol-4 biosynthesis II

- H2O + L-Arginyl-protein <-> NH3 + Protein L-citrulline in the cytosol. Protein arginine iminohydrolase (EC 3.5.3.15), encoded by HFBJIN_09930.
Subsystem: protein citrullination

- UDP-galactose + 1,2-Diacyl-sn-glycerol <-> UDP + MGDG in the cytosol. UDPgalactose:1,2-diacylglycerol 3-beta-D-galactosyltransferase (EC 2.4.1.46), encoded by HFBJIN_02280.
Subsystem: galactolipid biosynthesis I

- UDP-N-acetylglucosamine + beta-D-Galactosyl-1,4-N-acetyl-D-glucosaminyl-R <-> UDP + N-Acetyl-beta-D-glucosaminyl-1,6-beta-D-galactosyl-1,4-N-acetyl-D- glucosaminyl-R in the cytosol. UDP-N-acetyl-D-glucosamine:beta-D-galactosyl-1,4-N-acetyl-D-glucosaminide beta-1,6-N-acetyl-D-glucosaminyltransferase (EC 2.4.1.150), encoded by HFBJIN_21795.
Subsystem: i antigen and I antigen biosynthesis

- H2O + Cyclomaltodextrin <-> Maltodextrin in the cytosol. Cyclomaltodextrin dextrin-hydrolase (decyclizing) (EC 3.2.1.54, 3.2.1.12, 3.2.1.13), encoded by HFBJIN_25095.
Subsystem: starch degradation IV

- NH3 + ATP + Diphthine -> Phosphate + H+ + ADP + Diphthamide in the cytosol. Diphthine:ammonia ligase (ADP-forming) (EC 6.3.1.14, 6.3.2.22), encoded by HFBJIN_07110.
Subsystem: diphthamide biosynthesis I (archaea)

- NH3 + ATP + Diphthine -> Phosphate + H+ + ADP + Diphthamide in the cytosol. Diphthine:ammonia ligase (ADP-forming) (EC 6.3.1.14, 6.3.2.22), encoded by HFBJIN_07110.
Subsystem: diphthamide biosynthesis II (eukaryotes)

- ATP + L-Serine + tRNA(Ser) <-> PPi + 2 H+ + AMP + L-Seryl-tRNA(Ser) in the cytosol. L-Serine:tRNA(Ser) ligase (AMP-forming) (EC 6.1.1.11), encoded by HFBJIN_07720.
Subsystem: L-selenocysteine biosynthesis I (bacteria)

- ATP + L-Serine + tRNA(Ser) <-> PPi + 2 H+ + AMP + L-Seryl-tRNA(Ser) in the cytosol. L-Serine:tRNA(Ser) ligase (AMP-forming) (EC 6.1.1.11), encoded by HFBJIN_07720.
Subsystem: L-selenocysteine biosynthesis II (archaea and eukaryotes)

- Base Q + tRNA guanine <-> H+ + Guanine + tRNA queuine in the cytosol. tRNA-guanine:queuine tRNA-ribosyltransferase (EC 2.4.2.29), encoded by HFBJIN_08310.
Subsystem: queuosine biosynthesis

- Base Q + tRNA guanine <-> H+ + Guanine + tRNA queuine in the cytosol. tRNA-guanine:queuine tRNA-ribosyltransferase (EC 2.4.2.29), encoded by HFBJIN_08310.
Subsystem: queuosine biosynthesis III (queuosine salvage)

- H2O + N-Substituted aminoacyl-tRNA <-> H+ + tRNA + N-Substituted amino acid in the cytosol. Aminoacyl-tRNA aminoacylhydrolase (EC 3.1.1.29), encoded by HFBJIN_00475.
Subsystem: L-cysteine biosynthesis II (tRNA-dependent)

- 16 H2O + 16 ATP + 8 Reducedferredoxin + N2 -> 16 Phosphate + 6 H+ + 2 NH3 + 16 ADP + 8 Oxidizedferredoxin + H2 in the cytosol. reduced ferredoxin:dinitrogen oxidoreductase (ATP-hydrolysing) (EC 1.18.6.1), encoded by (HFBJIN_10410 or HFBJIN_10420) and (HFBJIN_10415 or HFBJIN_10425).
- 8 H2O + 8 ATP + Ethyne + 4 Reducedferredoxin -> 8 Phosphate + 4 H+ + 8 ADP + 4 Oxidizedferredoxin + H2 + Ethylene in the cytosol. reduced ferredoxin:acetylene oxidoreductase (ATP-hydrolysing) (EC 1.18.6.1), encoded by (HFBJIN_10410 or HFBJIN_10420) and (HFBJIN_10415 or HFBJIN_10425).
Subsystem: nitrogen fixation I (ferredoxin)

- 16 H2O + 16 ATP + N2 + 4 Reduced flavodoxin -> 16 Phosphate + 18 H+ + 2 NH3 + 16 ADP + H2 + 4 Oxidized flavodoxin in the cytosol. Reduced flavodoxin:dinitrogen oxidoreductase (ATP-hydrolysing) (EC 1.19.6.1), encoded by (HFBJIN_10410 or HFBJIN_10420) and (HFBJIN_10415 or HFBJIN_10425).
Subsystem: nitrogen fixation II (flavodoxin)

- 1,2-Diacyl-sn-glycerol + Phospholipid <-> Triglyceride + Lysophospholipid in the cytosol. Phospholipid:1,2-diacyl-sn-glycerol O-acyltransferase (EC 2.3.1.158), encoded by HFBJIN_05595.
Subsystem: phospholipid remodeling (phosphatidylcholine, yeast)

- 1,2-Diacyl-sn-glycerol + Phospholipid <-> Triglyceride + Lysophospholipid in the cytosol. Phospholipid:1,2-diacyl-sn-glycerol O-acyltransferase (EC 2.3.1.158), encoded by HFBJIN_05595.
Subsystem: diacylglycerol and triacylglycerol biosynthesis

- H2O + Atrazine <-> H+ + Hydroxyatrazine + Cl- in the cytosol. Atrazine chlorohydrolase (EC 3.8.1.8), encoded by HFBJIN_10760.
Subsystem: atrazine degradation III

- L-Glutamate + UDP-L-Ara4O <-> 2-Oxoglutarate + UDP-L-Ara4N in the cytosol. rxn07474 (EC 2.6.1.92, 2.6.1.87), encoded by HFBJIN_20995 or HFBJIN_23920.
- H+ + Undecaprenylphosphate + UDP-L-Ara4FN <-> UDP + Undecaprenyl phosphate alpha-L-Ara4FN in the cytosol. UDP-4-deoxy-4-formamido-L-arabinose:undecaprenyl-phosphate 4-deoxy-4-formamido-L-arabinosyltransferase (EC 2.4.2.53, 2.7.8.30), encoded by HFBJIN_24175.
Subsystem: polymyxin resistance

- NAD + L-Galactose <-> H+ + NADH + L-Galactono-1,4-lactone in the cytosol. L-galactose:NAD+ 1-oxidoreductase (EC 1.1.1.316), encoded by HFBJIN_04235.
Subsystem: L-ascorbate biosynthesis I (L-galactose pathway)

- UDP-N-acetylglucosamine + Undecaprenylphosphate <-> UMP + Undecaprenyl diphospho N-acetyl-glucosamine in the cytosol. UDP-N-acetyl-D-glucosamine:undecaprenyl-phosphate N-acetyl-D-glucosamine phosphotransferase (EC 2.7.8.33), encoded by HFBJIN_07560.
Subsystem: enterobacterial common antigen biosynthesis

- UDP-N-acetylglucosamine + Undecaprenylphosphate <-> UMP + Undecaprenyl diphospho N-acetyl-glucosamine in the cytosol. UDP-N-acetyl-D-glucosamine:undecaprenyl-phosphate N-acetyl-D-glucosamine phosphotransferase (EC 2.7.8.33), encoded by HFBJIN_07560.
Subsystem: H. pylori 26695 O-antigen biosynthesis

- UDP-N-acetylglucosamine + Undecaprenylphosphate <-> UMP + Undecaprenyl diphospho N-acetyl-glucosamine in the cytosol. UDP-N-acetyl-D-glucosamine:undecaprenyl-phosphate N-acetyl-D-glucosamine phosphotransferase (EC 2.7.8.33), encoded by HFBJIN_07560.
Subsystem: Escherichia coli serotype O:86 O antigen biosynthesis

- UDP-N-acetylglucosamine + Undecaprenylphosphate <-> UMP + Undecaprenyl diphospho N-acetyl-glucosamine in the cytosol. UDP-N-acetyl-D-glucosamine:undecaprenyl-phosphate N-acetyl-D-glucosamine phosphotransferase (EC 2.7.8.33), encoded by HFBJIN_07560.
Subsystem: Escherichia coli serotype O:104 O antigen biosynthesis

- UDP-N-acetylglucosamine + Undecaprenylphosphate <-> UMP + Undecaprenyl diphospho N-acetyl-glucosamine in the cytosol. UDP-N-acetyl-D-glucosamine:undecaprenyl-phosphate N-acetyl-D-glucosamine phosphotransferase (EC 2.7.8.33), encoded by HFBJIN_07560.
Subsystem: Escherichia coli serotype O:9a O antigen biosynthesis

- UDP-N-acetylglucosamine + Undecaprenylphosphate <-> UMP + Undecaprenyl diphospho N-acetyl-glucosamine in the cytosol. UDP-N-acetyl-D-glucosamine:undecaprenyl-phosphate N-acetyl-D-glucosamine phosphotransferase (EC 2.7.8.33), encoded by HFBJIN_07560.
Subsystem: Escherichia coli serotype O:77/Salmonella enterica serotype O:6,14 O antigen biosynthesis

- UDP-N-acetylglucosamine + Undecaprenylphosphate <-> UMP + Undecaprenyl diphospho N-acetyl-glucosamine in the cytosol. UDP-N-acetyl-D-glucosamine:undecaprenyl-phosphate N-acetyl-D-glucosamine phosphotransferase (EC 2.7.8.33), encoded by HFBJIN_07560.
Subsystem: Salmonella enterica serotype O:18 O antigen biosynthesis

- UDP-N-acetylglucosamine + Undecaprenylphosphate <-> UMP + Undecaprenyl diphospho N-acetyl-glucosamine in the cytosol. UDP-N-acetyl-D-glucosamine:undecaprenyl-phosphate N-acetyl-D-glucosamine phosphotransferase (EC 2.7.8.33), encoded by HFBJIN_07560.
Subsystem: Salmonella enterica serotype O:6,7 O antigen biosynthesis

- UDP-N-acetylglucosamine + Undecaprenylphosphate <-> UMP + Undecaprenyl diphospho N-acetyl-glucosamine in the cytosol. UDP-N-acetyl-D-glucosamine:undecaprenyl-phosphate N-acetyl-D-glucosamine phosphotransferase (EC 2.7.8.33), encoded by HFBJIN_07560.
Subsystem: Escherichia coli serotype O:15 O antigen biosynthesis

- UDP-N-acetylglucosamine + Undecaprenylphosphate <-> UMP + Undecaprenyl diphospho N-acetyl-glucosamine in the cytosol. UDP-N-acetyl-D-glucosamine:undecaprenyl-phosphate N-acetyl-D-glucosamine phosphotransferase (EC 2.7.8.33), encoded by HFBJIN_07560.
Subsystem: Escherichia coli serotype O:7 O antigen biosynthesis

- UDP-N-acetylglucosamine + Undecaprenylphosphate <-> UMP + Undecaprenyl diphospho N-acetyl-glucosamine in the cytosol. UDP-N-acetyl-D-glucosamine:undecaprenyl-phosphate N-acetyl-D-glucosamine phosphotransferase (EC 2.7.8.33), encoded by HFBJIN_07560.
Subsystem: Escherichia coli serotype O:8 O antigen biosynthesis

- UDP-N-acetylglucosamine + Undecaprenylphosphate <-> UMP + Undecaprenyl diphospho N-acetyl-glucosamine in the cytosol. UDP-N-acetyl-D-glucosamine:undecaprenyl-phosphate N-acetyl-D-glucosamine phosphotransferase (EC 2.7.8.33), encoded by HFBJIN_07560.
Subsystem: Escherichia coli serotype O:55/Salmonella enterica serotype O:50 O antigen biosynthesis

- UDP-N-acetylglucosamine + Undecaprenylphosphate <-> UMP + Undecaprenyl diphospho N-acetyl-glucosamine in the cytosol. UDP-N-acetyl-D-glucosamine:undecaprenyl-phosphate N-acetyl-D-glucosamine phosphotransferase (EC 2.7.8.33), encoded by HFBJIN_07560.
Subsystem: Escherichia coli serotype O:56 O antigen biosynthesis

- UDP-N-acetylglucosamine + Undecaprenylphosphate <-> UMP + Undecaprenyl diphospho N-acetyl-glucosamine in the cytosol. UDP-N-acetyl-D-glucosamine:undecaprenyl-phosphate N-acetyl-D-glucosamine phosphotransferase (EC 2.7.8.33), encoded by HFBJIN_07560.
Subsystem: Escherichia coli serotype O:107 O antigen biosynthesis

- UDP-N-acetylglucosamine + Undecaprenylphosphate <-> UMP + Undecaprenyl diphospho N-acetyl-glucosamine in the cytosol. UDP-N-acetyl-D-glucosamine:undecaprenyl-phosphate N-acetyl-D-glucosamine phosphotransferase (EC 2.7.8.33), encoded by HFBJIN_07560.
Subsystem: Escherichia coli serotype O:117 O antigen biosynthesis

- UDP-N-acetylglucosamine + Undecaprenylphosphate <-> UMP + Undecaprenyl diphospho N-acetyl-glucosamine in the cytosol. UDP-N-acetyl-D-glucosamine:undecaprenyl-phosphate N-acetyl-D-glucosamine phosphotransferase (EC 2.7.8.33), encoded by HFBJIN_07560.
Subsystem: Escherichia coli serotype O:111/Salmonella enterica serotype O:35 O antigen biosynthesis

- UDP-N-acetylglucosamine + Undecaprenylphosphate <-> UMP + Undecaprenyl diphospho N-acetyl-glucosamine in the cytosol. UDP-N-acetyl-D-glucosamine:undecaprenyl-phosphate N-acetyl-D-glucosamine phosphotransferase (EC 2.7.8.33), encoded by HFBJIN_07560.
Subsystem: Escherichia coli serotype O:128 O antigen biosynthesis

- UDP-N-acetylglucosamine + Undecaprenylphosphate <-> UMP + Undecaprenyl diphospho N-acetyl-glucosamine in the cytosol. UDP-N-acetyl-D-glucosamine:undecaprenyl-phosphate N-acetyl-D-glucosamine phosphotransferase (EC 2.7.8.33), encoded by HFBJIN_07560.
Subsystem: Escherichia coli serotype O:157/Salmonella enterica serotype O:30 O antigen biosynthesis

- UDP-N-acetylglucosamine + Undecaprenylphosphate <-> UMP + Undecaprenyl diphospho N-acetyl-glucosamine in the cytosol. UDP-N-acetyl-D-glucosamine:undecaprenyl-phosphate N-acetyl-D-glucosamine phosphotransferase (EC 2.7.8.33), encoded by HFBJIN_07560.
Subsystem: Escherichia coli serotype O:152 O antigen biosynthesis

- UDP-N-acetylglucosamine + Undecaprenylphosphate <-> UMP + Undecaprenyl diphospho N-acetyl-glucosamine in the cytosol. UDP-N-acetyl-D-glucosamine:undecaprenyl-phosphate N-acetyl-D-glucosamine phosphotransferase (EC 2.7.8.33), encoded by HFBJIN_07560.
Subsystem: Salmonella enterica serotype O:13 O antigen biosynthesis

- UDP-N-acetylglucosamine + Undecaprenylphosphate <-> UMP + Undecaprenyl diphospho N-acetyl-glucosamine in the cytosol. UDP-N-acetyl-D-glucosamine:undecaprenyl-phosphate N-acetyl-D-glucosamine phosphotransferase (EC 2.7.8.33), encoded by HFBJIN_07560.
Subsystem: Escherichia coli serotype O:127 O antigen biosynthesis

- UDP-N-acetylglucosamine + Undecaprenylphosphate <-> UMP + Undecaprenyl diphospho N-acetyl-glucosamine in the cytosol. UDP-N-acetyl-D-glucosamine:undecaprenyl-phosphate N-acetyl-D-glucosamine phosphotransferase (EC 2.7.8.33), encoded by HFBJIN_07560.
Subsystem: Shigella boydii serotype 6 O antigen biosynthesis

- UDP-N-acetylglucosamine + Undecaprenylphosphate <-> UMP + Undecaprenyl diphospho N-acetyl-glucosamine in the cytosol. UDP-N-acetyl-D-glucosamine:undecaprenyl-phosphate N-acetyl-D-glucosamine phosphotransferase (EC 2.7.8.33), encoded by HFBJIN_07560.
Subsystem: Escherichia coli serotype O:169 O antigen biosynthesis

- UDP-N-acetylglucosamine + Undecaprenylphosphate <-> UMP + Undecaprenyl diphospho N-acetyl-glucosamine in the cytosol. UDP-N-acetyl-D-glucosamine:undecaprenyl-phosphate N-acetyl-D-glucosamine phosphotransferase (EC 2.7.8.33), encoded by HFBJIN_07560.
Subsystem: Escherichia coli serotype O:183/Shigella boydii serotype O:10 O antigen biosynthesis

- UDP-N-acetylglucosamine + Undecaprenylphosphate <-> UMP + Undecaprenyl diphospho N-acetyl-glucosamine in the cytosol. UDP-N-acetyl-D-glucosamine:undecaprenyl-phosphate N-acetyl-D-glucosamine phosphotransferase (EC 2.7.8.33), encoded by HFBJIN_07560.
Subsystem: Escherichia coli serotype O:21/Salmonella enterica serotype O:38 O antigen biosynthesis

- UDP-N-acetylglucosamine + Undecaprenylphosphate <-> UMP + Undecaprenyl diphospho N-acetyl-glucosamine in the cytosol. UDP-N-acetyl-D-glucosamine:undecaprenyl-phosphate N-acetyl-D-glucosamine phosphotransferase (EC 2.7.8.33), encoded by HFBJIN_07560.
Subsystem: Salmonella enterica serotype O:39 O antigen biosynthesis

- UDP-N-acetylglucosamine + Undecaprenylphosphate <-> UMP + Undecaprenyl diphospho N-acetyl-glucosamine in the cytosol. UDP-N-acetyl-D-glucosamine:undecaprenyl-phosphate N-acetyl-D-glucosamine phosphotransferase (EC 2.7.8.33), encoded by HFBJIN_07560.
Subsystem: Escherichia coli serotype O:71/Salmonella enterica serotype O:28ac O antigen biosynthesis

- UDP-N-acetylglucosamine + Undecaprenylphosphate <-> UMP + Undecaprenyl diphospho N-acetyl-glucosamine in the cytosol. UDP-N-acetyl-D-glucosamine:undecaprenyl-phosphate N-acetyl-D-glucosamine phosphotransferase (EC 2.7.8.33), encoded by HFBJIN_07560.
Subsystem: Escherichia coli serotype O:51/Salmonella enterica serotype O:57 O antigen biosynthesis

- UDP-N-acetylglucosamine + Undecaprenylphosphate <-> UMP + Undecaprenyl diphospho N-acetyl-glucosamine in the cytosol. UDP-N-acetyl-D-glucosamine:undecaprenyl-phosphate N-acetyl-D-glucosamine phosphotransferase (EC 2.7.8.33), encoded by HFBJIN_07560.
Subsystem: Escherichia coli serotype O:177 O antigen biosynthesis

- UDP-N-acetylglucosamine + Undecaprenylphosphate <-> UMP + Undecaprenyl diphospho N-acetyl-glucosamine in the cytosol. UDP-N-acetyl-D-glucosamine:undecaprenyl-phosphate N-acetyl-D-glucosamine phosphotransferase (EC 2.7.8.33), encoded by HFBJIN_07560.
Subsystem: Escherichia coli serotype O:9 O antigen biosynthesis

- UDP-N-acetylglucosamine + Undecaprenylphosphate <-> UMP + Undecaprenyl diphospho N-acetyl-glucosamine in the cytosol. UDP-N-acetyl-D-glucosamine:undecaprenyl-phosphate N-acetyl-D-glucosamine phosphotransferase (EC 2.7.8.33), encoded by HFBJIN_07560.
Subsystem: Escherichia coli serotype O:2 O antigen biosynthesis

- UDP-N-acetylglucosamine + Undecaprenylphosphate <-> UMP + Undecaprenyl diphospho N-acetyl-glucosamine in the cytosol. UDP-N-acetyl-D-glucosamine:undecaprenyl-phosphate N-acetyl-D-glucosamine phosphotransferase (EC 2.7.8.33), encoded by HFBJIN_07560.
Subsystem: Escherichia coli serotype O:50 O antigen biosynthesis

- UDP-N-acetylglucosamine + Undecaprenylphosphate <-> UMP + Undecaprenyl diphospho N-acetyl-glucosamine in the cytosol. UDP-N-acetyl-D-glucosamine:undecaprenyl-phosphate N-acetyl-D-glucosamine phosphotransferase (EC 2.7.8.33), encoded by HFBJIN_07560.
Subsystem: Escherichia coli serotype O:149/Shigella boydii serotype O1 O antigen biosynthesis

- UDP-N-acetylglucosamine + Undecaprenylphosphate <-> UMP + Undecaprenyl diphospho N-acetyl-glucosamine in the cytosol. UDP-N-acetyl-D-glucosamine:undecaprenyl-phosphate N-acetyl-D-glucosamine phosphotransferase (EC 2.7.8.33), encoded by HFBJIN_07560.
Subsystem: Escherichia coli serotype O:52 O antigen biosynthesis

- UDP-N-acetylglucosamine + Undecaprenylphosphate <-> UMP + Undecaprenyl diphospho N-acetyl-glucosamine in the cytosol. UDP-N-acetyl-D-glucosamine:undecaprenyl-phosphate N-acetyl-D-glucosamine phosphotransferase (EC 2.7.8.33), encoded by HFBJIN_07560.
Subsystem: Escherichia coli serotype O:49 O antigen biosynthesis

- branching glycogen -> Glycogen in the cytosol. 1,4-alpha-glucan branching enzyme (glycogen -> bglycogen) (EC 2.4.1.18), encoded by HFBJIN_25110.
- Amylose <-> Glycogen in the cytosol. 1,4-alpha-glucan branching enzyme (EC 2.4.1.18), encoded by HFBJIN_25110.
Subsystem: glycogen biosynthesis II (from UDP-D-Glucose)

- ATP + Glycerate -> H+ + ADP + 2-Phospho-D-glycerate in the cytosol. ATP:(R)-glycerate 2-phosphotransferase (EC 2.7.1.31), encoded by HFBJIN_22815.
Subsystem: 2-O-alpha-mannosyl-D-glycerate degradation

- Glycolate + Ubiquinone-8 -> Glyoxalate + Ubiquinol-8 in the cytosol. Glycolate oxidase (EC 1.1.99.14), encoded by HFBJIN_01675 or HFBJIN_14925.
- H+ + FAD + Glycolate -> Glyoxalate + FADH2 in the cytosol. Glycolate:(FAD) 2-oxidoreductase (EC 1.1.99.14), encoded by HFBJIN_01675 or HFBJIN_14925.
Subsystem: glycolate and glyoxylate degradation II

- Glycolate + Ubiquinone-8 -> Glyoxalate + Ubiquinol-8 in the cytosol. Glycolate oxidase (EC 1.1.99.14), encoded by HFBJIN_01675 or HFBJIN_14925.
- H+ + FAD + Glycolate -> Glyoxalate + FADH2 in the cytosol. Glycolate:(FAD) 2-oxidoreductase (EC 1.1.99.14), encoded by HFBJIN_01675 or HFBJIN_14925.
Subsystem: glycolate and glyoxylate degradation III

- H2O + Pyruvate + Ubiquinone-8 -> CO2 + Acetate + Ubiquinol-8 in the cytosol. pyruvic (cytochrome b1) dehydrogenase (EC 1.2.5.1, 1.2.2.2), encoded by HFBJIN_01280 or HFBJIN_13655 or HFBJIN_14845.
Subsystem: pyruvate to cytochrome bo oxidase electron transfer

- H2O + Pyruvate + Ubiquinone-8 -> CO2 + Acetate + Ubiquinol-8 in the cytosol. pyruvic (cytochrome b1) dehydrogenase (EC 1.2.5.1, 1.2.2.2), encoded by HFBJIN_01280 or HFBJIN_13655 or HFBJIN_14845.
Subsystem: pyruvate to cytochrome bd oxidase electron transfer

- H+ + L-Malate -> CO2 + L-Lactate in the cytosol. malolactic enzyme (EC 4.1.1.101), encoded by HFBJIN_20495 or HFBJIN_26290.
Subsystem: L-malate degradation I

- NADP + Retinol <-> H+ + NADPH + Retinal in the cytosol. retinol: NADP+ oxidoreductase (EC 1.1.1.300), encoded by HFBJIN_15235.
Subsystem: retinol biosynthesis

- NADP + Retinol <-> H+ + NADPH + Retinal in the cytosol. retinol: NADP+ oxidoreductase (EC 1.1.1.300), encoded by HFBJIN_15235.
Subsystem: the visual cycle I (vertebrates)

- H+ + O2 + NADH + phenazine-1-carboxylic acid <-> H2O + CO2 + NAD + 1-hydroxyphenazine in the cytosol. 1-hydroxyphenazine synthase (EC 1.3.8.13), encoded by HFBJIN_01725 or HFBJIN_10560 or HFBJIN_14920 or HFBJIN_23090 or HFBJIN_26130.
Subsystem: 4-toluenecarboxylate degradation

- H+ + O2 + NADH + phenazine-1-carboxylic acid <-> H2O + CO2 + NAD + 1-hydroxyphenazine in the cytosol. 1-hydroxyphenazine synthase (EC 1.3.8.13), encoded by HFBJIN_01725 or HFBJIN_10560 or HFBJIN_14920 or HFBJIN_23090 or HFBJIN_26130.
Subsystem: L-carnitine degradation I

- H+ + O2 + NADH + phenazine-1-carboxylic acid <-> H2O + CO2 + NAD + 1-hydroxyphenazine in the cytosol. 1-hydroxyphenazine synthase (EC 1.3.8.13), encoded by HFBJIN_01725 or HFBJIN_10560 or HFBJIN_14920 or HFBJIN_23090 or HFBJIN_26130.
Subsystem: citrate lyase activation

- H+ + O2 + NADH + phenazine-1-carboxylic acid <-> H2O + CO2 + NAD + 1-hydroxyphenazine in the cytosol. 1-hydroxyphenazine synthase (EC 1.3.8.13), encoded by HFBJIN_01725 or HFBJIN_10560 or HFBJIN_14920 or HFBJIN_23090 or HFBJIN_26130.
Subsystem: citrate degradation

- NAD + 3beta-Hydroxy-9beta-pimara-7,15-diene-19,6beta-olide <-> H+ + NADH + Momilactone A in the cytosol. 3beta-hydroxy-9beta-pimara-7,15-diene-19,6beta-olide:NAD+oxidoreductase (EC 1.1.1.295), encoded by HFBJIN_05060.
- NADP + 3beta-Hydroxy-9beta-pimara-7,15-diene-19,6beta-olide <-> H+ + NADPH + Momilactone A in the cytosol. 3beta-hydroxy-9beta-pimara-7,15-diene-19,6beta-olide:NADP+oxidoreductase (EC 1.1.1.295), encoded by HFBJIN_05060.
Subsystem: momilactone A biosynthesis

- L-Methionine + 2-Oxo acid <-> H+ + 4-methylthio 2-oxobutyrate + L-Amino acid in the cytosol. L-methionine:2-oxo-acid aminotransferase (EC 2.6.1.88), encoded by HFBJIN_21080 or HFBJIN_22180.
Subsystem: L-homomethionine biosynthesis

- L-Methionine + 2-Oxo acid <-> H+ + 4-methylthio 2-oxobutyrate + L-Amino acid in the cytosol. L-methionine:2-oxo-acid aminotransferase (EC 2.6.1.88), encoded by HFBJIN_21080 or HFBJIN_22180.
Subsystem: dimethylsulfoniopropanoate biosynthesis III (algae and phytoplankton)

- H+ + L-methylmalonyl-CoA -> CO2 + Propionyl-CoA in the cytosol. methylmalonyl-CoA carboxy-lyase (EC 4.1.1.9), encoded by HFBJIN_05830 or HFBJIN_20365.
Subsystem: conversion of succinate to propanoate

- NAD + DL-Glyceryl 1-phosphate <-> 2 H+ + NADH + Glycerone-phosphate in the cytosol. sn-Glycerol-1-phosphate:NAD 2-oxidoreductase (EC 1.1.1.261), encoded by HFBJIN_12320 or HFBJIN_13050 or HFBJIN_23290.
- NADP + DL-Glyceryl 1-phosphate <-> 2 H+ + NADPH + Glycerone-phosphate in the cytosol. sn-Glycerol-1-phosphate:NADP 2-oxidoreductase (EC 1.1.1.261), encoded by HFBJIN_12320 or HFBJIN_13050 or HFBJIN_23290.
Subsystem: CDP-archaeol biosynthesis

- NAD + DL-Glyceryl 1-phosphate <-> 2 H+ + NADH + Glycerone-phosphate in the cytosol. sn-Glycerol-1-phosphate:NAD 2-oxidoreductase (EC 1.1.1.261), encoded by HFBJIN_12320 or HFBJIN_13050 or HFBJIN_23290.
- NADP + DL-Glyceryl 1-phosphate <-> 2 H+ + NADPH + Glycerone-phosphate in the cytosol. sn-Glycerol-1-phosphate:NADP 2-oxidoreductase (EC 1.1.1.261), encoded by HFBJIN_12320 or HFBJIN_13050 or HFBJIN_23290.
Subsystem: C25,25 CDP-archaeol biosynthesis

- H2 + Methanophenazine -> Dihydromethanophenazine in the cytosol. hydrogen:2-(2,3-dihydropentaprenyloxy)phenazine oxidoreductase (EC 1.12.98.3), encoded by HFBJIN_15655.
- 2 H+ [extracellular space] + Dihydromethanophenazine [cytosol] -> 2 H+ [cytosol] + H2 [cytosol] + Methanophenazine [cytosol]. hydrogen:2-(2,3-dihydropentaprenyloxy)phenazine oxidoreductase  (chemiosmosis) (EC 1.12.98.3), encoded by HFBJIN_15655.
Subsystem: coenzyme B/coenzyme M regeneration I (methanophenazine-dependent)

- H+ + NADPH + 3-Oxopropanoate -> NADP + Hydracrylic acid in the cytosol. 3-hydroxypropionate:NADP+ oxidoreductase (EC 1.1.1.298), encoded by HFBJIN_22385.
Subsystem: uracil degradation III

- 3 H+ + NADH + 2 Reducedferredoxin -> NAD + 2 Oxidizedferredoxin + 2 H2 in the cytosol. electron bifurcating hydrogenase (NAD, ferredoxin) (EC 1.12.1.4), encoded by HFBJIN_20880 and HFBJIN_20885.
Subsystem: hydrogen production I

- H2O + ADP ribose 1''-phosphate -> Phosphate + ADPribose in the cytosol. ADP-ribose 1''-phosphate phosphohydrolase (EC 3.1.3.84), no gene assigned.
Subsystem: tRNA splicing I

- NADP + Lithocholate <-> H+ + NADPH + 3-Oxo-5beta-cholanate in the cytosol. lithocholate dehydrogenase (EC 1.1.1.392), encoded by HFBJIN_05825 or HFBJIN_17465.
- NADP + Deoxycholate <-> H+ + NADPH + (5beta,12alpha)-12-hydroxy-3-oxocholan-24-oate in the cytosol. 3alpha-hydroxycholanate dehydrogenase (NADP+) utilizing DCA (EC 1.1.1.392), encoded by HFBJIN_05825 or HFBJIN_17465.
Subsystem: iso-bile acids biosynthesis II

- 2 (3R,4S)-tetrahydrodaidzein -> H2O + Equol + (S)-4',7-dihydroxyisoflavanone in the cytosol. tetrahydrodaidzein reductase, encoded by HFBJIN_19330.
Subsystem: daidzin and daidzein degradation

- Acetyl-CoA + Succinate <-> Acetate + Succinyl-CoA in the cytosol. RXN-8807 (EC 2.8.3.18), encoded by HFBJIN_10940.
Subsystem: acetate formation from acetyl-CoA (succinate)

- L-Cysteine + a [ThiI sulfur-carrier protein]-L-cysteine -> L-Alanine + a ThiI persulfide in the cytosol. RXN-9787 (EC 2.8.1.7), encoded by HFBJIN_03190 or HFBJIN_06210 or HFBJIN_07315 or HFBJIN_09560 or HFBJIN_13565 or HFBJIN_26370.
- 2 Reducedferredoxin + a ThiI persulfide + Adenylated-ThiS-Proteins -> AMP + 2 Oxidizedferredoxin + a [ThiI sulfur-carrier protein]-L-cysteine + C-terminal Gly-NH-CH(2)-C(O)SH residue in the cytosol. RXN-9788 (EC 2.8.1.7), encoded by HFBJIN_03190 or HFBJIN_06210 or HFBJIN_07315 or HFBJIN_09560 or HFBJIN_13565 or HFBJIN_26370.
Subsystem: L-alanine biosynthesis III

- L-Cysteine + a [ThiI sulfur-carrier protein]-L-cysteine -> L-Alanine + a ThiI persulfide in the cytosol. RXN-9787 (EC 2.8.1.7), encoded by HFBJIN_03190 or HFBJIN_06210 or HFBJIN_07315 or HFBJIN_09560 or HFBJIN_13565 or HFBJIN_26370.
- 2 Reducedferredoxin + a ThiI persulfide + Adenylated-ThiS-Proteins -> AMP + 2 Oxidizedferredoxin + a [ThiI sulfur-carrier protein]-L-cysteine + C-terminal Gly-NH-CH(2)-C(O)SH residue in the cytosol. RXN-9788 (EC 2.8.1.7), encoded by HFBJIN_03190 or HFBJIN_06210 or HFBJIN_07315 or HFBJIN_09560 or HFBJIN_13565 or HFBJIN_26370.
Subsystem: molybdopterin biosynthesis

- L-Cysteine + a [ThiI sulfur-carrier protein]-L-cysteine -> L-Alanine + a ThiI persulfide in the cytosol. RXN-9787 (EC 2.8.1.7), encoded by HFBJIN_03190 or HFBJIN_06210 or HFBJIN_07315 or HFBJIN_09560 or HFBJIN_13565 or HFBJIN_26370.
- 2 Reducedferredoxin + a ThiI persulfide + Adenylated-ThiS-Proteins -> AMP + 2 Oxidizedferredoxin + a [ThiI sulfur-carrier protein]-L-cysteine + C-terminal Gly-NH-CH(2)-C(O)SH residue in the cytosol. RXN-9788 (EC 2.8.1.7), encoded by HFBJIN_03190 or HFBJIN_06210 or HFBJIN_07315 or HFBJIN_09560 or HFBJIN_13565 or HFBJIN_26370.
Subsystem: [2Fe-2S] iron-sulfur cluster biosynthesis

- L-Cysteine + a [ThiI sulfur-carrier protein]-L-cysteine -> L-Alanine + a ThiI persulfide in the cytosol. RXN-9787 (EC 2.8.1.7), encoded by HFBJIN_03190 or HFBJIN_06210 or HFBJIN_07315 or HFBJIN_09560 or HFBJIN_13565 or HFBJIN_26370.
- 2 Reducedferredoxin + a ThiI persulfide + Adenylated-ThiS-Proteins -> AMP + 2 Oxidizedferredoxin + a [ThiI sulfur-carrier protein]-L-cysteine + C-terminal Gly-NH-CH(2)-C(O)SH residue in the cytosol. RXN-9788 (EC 2.8.1.7), encoded by HFBJIN_03190 or HFBJIN_06210 or HFBJIN_07315 or HFBJIN_09560 or HFBJIN_13565 or HFBJIN_26370.
Subsystem: tRNA-uridine 2-thiolation and selenation (bacteria)

- L-Cysteine + a [ThiI sulfur-carrier protein]-L-cysteine -> L-Alanine + a ThiI persulfide in the cytosol. RXN-9787 (EC 2.8.1.7), encoded by HFBJIN_03190 or HFBJIN_06210 or HFBJIN_07315 or HFBJIN_09560 or HFBJIN_13565 or HFBJIN_26370.
- 2 Reducedferredoxin + a ThiI persulfide + Adenylated-ThiS-Proteins -> AMP + 2 Oxidizedferredoxin + a [ThiI sulfur-carrier protein]-L-cysteine + C-terminal Gly-NH-CH(2)-C(O)SH residue in the cytosol. RXN-9788 (EC 2.8.1.7), encoded by HFBJIN_03190 or HFBJIN_06210 or HFBJIN_07315 or HFBJIN_09560 or HFBJIN_13565 or HFBJIN_26370.
Subsystem: bis(guanylyl molybdopterin) cofactor sulfurylation

- L-Cysteine + a [ThiI sulfur-carrier protein]-L-cysteine -> L-Alanine + a ThiI persulfide in the cytosol. RXN-9787 (EC 2.8.1.7), encoded by HFBJIN_03190 or HFBJIN_06210 or HFBJIN_07315 or HFBJIN_09560 or HFBJIN_13565 or HFBJIN_26370.
- 2 Reducedferredoxin + a ThiI persulfide + Adenylated-ThiS-Proteins -> AMP + 2 Oxidizedferredoxin + a [ThiI sulfur-carrier protein]-L-cysteine + C-terminal Gly-NH-CH(2)-C(O)SH residue in the cytosol. RXN-9788 (EC 2.8.1.7), encoded by HFBJIN_03190 or HFBJIN_06210 or HFBJIN_07315 or HFBJIN_09560 or HFBJIN_13565 or HFBJIN_26370.
Subsystem: cytidylyl molybdenum cofactor sulfurylation

- H2O [cytosol] + ATP [cytosol] + (2,1-beta-D-fructan) [extracellular space] -> Phosphate [cytosol] + H+ [cytosol] + ADP [cytosol] + (2,1-beta-D-fructan) [cytosol]. TRANS-RXNAVI-26732.ce.brachyexp.NYSTOSE_NYSTOSE, encoded by HFBJIN_20325 or HFBJIN_25250.
- 11 H2O + (2,1-beta-D-fructan) -> D-Glucose + 11 D-Fructose in the cytosol. inulinase, intracellular (EC 3.2.1.7), encoded by HFBJIN_19785 or HFBJIN_19820.
Subsystem: INULIN-DEGRADATION

- Choline -> Acetaldehyde + (CH3)3N in the cytosol. choline trimethylamine-lyase (acetaldehyde-forming) (EC 4.3.99.4), encoded by HFBJIN_01690 or HFBJIN_03950.
Subsystem: choline degradation III

- NADH + S-Adenosyl-L-methionine + AIR -> Phosphate + H+ + NH3 + NAD + Formate + L-Methionine + 5'-Deoxyadenosine + 5-hydroxybenzimidazole in the cytosol. 5-hydroxybenzimidazole synthase (EC 4.1.99.23), encoded by HFBJIN_22865.
Subsystem: 5,6-dimethylbenzimidazole biosynthesis II (anaerobic)

- NADH + S-Adenosyl-L-methionine + AIR -> Phosphate + H+ + NH3 + NAD + Formate + L-Methionine + 5'-Deoxyadenosine + 5-hydroxybenzimidazole in the cytosol. 5-hydroxybenzimidazole synthase (EC 4.1.99.23), encoded by HFBJIN_22865.
Subsystem: PWY-8095

- NADH + S-Adenosyl-L-methionine + AIR -> Phosphate + H+ + NH3 + NAD + Formate + L-Methionine + 5'-Deoxyadenosine + 5-hydroxybenzimidazole in the cytosol. 5-hydroxybenzimidazole synthase (EC 4.1.99.23), encoded by HFBJIN_22865.
Subsystem: PWY-8096

- NADH + S-Adenosyl-L-methionine + AIR -> Phosphate + H+ + NH3 + NAD + Formate + L-Methionine + 5'-Deoxyadenosine + 5-hydroxybenzimidazole in the cytosol. 5-hydroxybenzimidazole synthase (EC 4.1.99.23), encoded by HFBJIN_22865.
Subsystem: PWY-8097

- NAD + Isolithocholate <-> H+ + NADH + 3-Oxo-5beta-cholanate in the cytosol. 3beta-hydroxycholanate 3-dehydrogenase (NAD+) forming isoLCA (EC 1.1.1.391), encoded by HFBJIN_05825 or HFBJIN_12485 or HFBJIN_19930.
- NAD + 3beta,12alpha-dihydroxy-5beta-cholan-24-oate <-> H+ + NADH + (5beta,12alpha)-12-hydroxy-3-oxocholan-24-oate in the cytosol. 3beta-hydroxycholanate 3-dehydrogenase (NAD+) forming isoDCA (EC 1.1.1.391), encoded by HFBJIN_05825 or HFBJIN_12485 or HFBJIN_19930.
Subsystem: brassinolide biosynthesis II

- NAD + Isolithocholate <-> H+ + NADH + 3-Oxo-5beta-cholanate in the cytosol. 3beta-hydroxycholanate 3-dehydrogenase (NAD+) forming isoLCA (EC 1.1.1.391), encoded by HFBJIN_05825 or HFBJIN_12485 or HFBJIN_19930.
- NAD + 3beta,12alpha-dihydroxy-5beta-cholan-24-oate <-> H+ + NADH + (5beta,12alpha)-12-hydroxy-3-oxocholan-24-oate in the cytosol. 3beta-hydroxycholanate 3-dehydrogenase (NAD+) forming isoDCA (EC 1.1.1.391), encoded by HFBJIN_05825 or HFBJIN_12485 or HFBJIN_19930.
Subsystem: brassinolide biosynthesis I

- H2O + 1-(6-sulfo-alpha-D-quinovosyl)glycerol -> Glycerol + 6-deoxy-6-sulfo-D-glucopyranose in the cytosol. sulfoquinovosidase (EC 3.2.1.199), encoded by HFBJIN_04320 or HFBJIN_07790.
Subsystem: sulfoquinovosyl diacylglycerides and sulfoquinovosyl glycerol degradation

- 6-deoxy-6-sulfo-D-glucopyranose <-> 6-deoxy-6-sulfo-D-fructofuranose in the cytosol. sulfoquinovose isomerase (EC 5.3.1.31), no gene assigned.
Subsystem: sulfoquinovose degradation III

- 6-deoxy-6-sulfo-D-glucopyranose <-> 6-deoxy-6-sulfo-D-fructofuranose in the cytosol. sulfoquinovose isomerase (EC 5.3.1.31), no gene assigned.
Subsystem: sulfoquinovose degradation V

- H+ + NADH + 2 NADP + 2 Reducedferredoxin -> NAD + 2 NADPH + 2 Oxidizedferredoxin in the cytosol. Coupled NADP reduction via ferredoxin and NADH (Nfn) (EC 1.6.1.4), encoded by HFBJIN_03575 or HFBJIN_07935 or HFBJIN_11370.
Subsystem: NADP-RED-FD-NADH

- H+ [cytosol] + NAD [cytosol] + 2 Reducedferredoxin [cytosol] + 2 Na+ [cytosol] -> NADH [cytosol] + 2 Oxidizedferredoxin [cytosol] + 2 Na+ [extracellular space]. Na(+)-translocating ferredoxin:NAD(+) oxidoreductase complex, encoded by HFBJIN_12770 and HFBJIN_12775 and HFBJIN_12780 and HFBJIN_12785 and HFBJIN_12790 and HFBJIN_12795.
Subsystem: NA-TRANSLOCATING-RNF

- 2 NAD + L-Lactate + 2 Reducedferredoxin -> Pyruvate + 2 NADH + 2 Oxidizedferredoxin in the cytosol. LDH-Etf complex (electron bifurcating) (EC 1.3.1.110), encoded by (HFBJIN_01665 or HFBJIN_01730 or HFBJIN_10565) and (HFBJIN_01670 or HFBJIN_01735 or HFBJIN_10570) and (HFBJIN_01675 or HFBJIN_14925).
- 2 NAD + D-Lactate + 2 Reducedferredoxin -> Pyruvate + 2 NADH + 2 Oxidizedferredoxin in the cytosol. LDH-Etf complex (electron bifurcating) (EC 1.3.1.110), encoded by (HFBJIN_01665 or HFBJIN_01730 or HFBJIN_10565) and (HFBJIN_01670 or HFBJIN_01735 or HFBJIN_10570) and (HFBJIN_01675 or HFBJIN_14925).
Subsystem: LDH-ETF-PWY

- 9 H2O + Xylan-b-1-4-e0 -> 10 Xylose in the extracellular space. Extracellular xylooligosaccharide degradation (EC 3.2.1.37), encoded by HFBJIN_25465.
Subsystem: (1,4)-beta-D-xylan degradation

- H2O + Glycogen -> Maltose + Amylotriose in the extracellular space. debranching enzyme, glycogen α-1,6-glucanohydrolase (EC 3.2.1.68), encoded by HFBJIN_12865.
Subsystem: trehalose biosynthesis V